One carbon pool by folate in an organism or community that the file does not name
Subsystem of AcholeplasmataceaeBacterium.mdl (vicru93/Community-scale-metabolic-modelling-in-AD), a genome-scale metabolic model of an organism or community that the file does not name. It holds 9 reactions and 11 genes.
The model file names no subsystems; reactions are grouped by the subsystem or pathway that their identifiers have in BiGG, VMH, KEGG or MetaCyc, so a group may be only a fragment of its pathway.

1. 5,10-methylenetetrahydrofolate:NADP+ oxidoreductase (rxn00907_c0), EC 1.5.1.5
   NADP + 5-10-Methylenetetrahydrofolate <-> NADPH + 5-10-Methenyltetrahydrofolate  (cytosol)
   Genes: REF_Acholeplasmataceae_bacterium_RAST.CDS.1608

2. 5,10-Methenyltetrahydrofolate 5-hydrolase(decyclizing) (rxn01211_c0), EC 3.5.4.9
   H2O + 5-10-Methenyltetrahydrofolate <-> H+ + 10-Formyltetrahydrofolate  (cytosol)
   Genes: REF_Acholeplasmataceae_bacterium_RAST.CDS.1608

3. rxn03005 (rxn03005_c0), EC 2.1.2.2
   2 H+ + Tetrahydrofolate + N-Formyl-GAR <-> H2O + 5-10-Methenyltetrahydrofolate + GAR  (cytosol)
   Genes: REF_Acholeplasmataceae_bacterium_RAST.CDS.1343_mRNA and REF_Acholeplasmataceae_bacterium_RAST.CDS.1343

4. S-Aminomethyldihydrolipoylprotein:(6S)-tetrahydrofolate aminomethyltransferase (ammonia-forming) (rxn01652_c0), EC 2.1.2.10
   H2O + 5-10-Methenyltetrahydrofolate <-> H+ + 5-Formyltetrahydrofolate  (cytosol)
   Genes: REF_Acholeplasmataceae_bacterium_RAST.CDS.1611_mRNA and REF_Acholeplasmataceae_bacterium_RAST.CDS.1611

5. 5-Formyltetrahydrofolate cyclo-ligase (ADP-forming) (rxn01653_c0), EC 6.3.3.2
   ATP + 5-Formyltetrahydrofolate -> ADP + Phosphate + 5-10-Methenyltetrahydrofolate  (cytosol)
   Genes: REF_Acholeplasmataceae_bacterium_RAST.CDS.1504_mRNA and REF_Acholeplasmataceae_bacterium_RAST.CDS.1504

6. Formate:tetrahydrofolate ligase (ADP-forming) (rxn00690_c0), EC 6.3.4.3
   ATP + Formate + Tetrahydrofolate -> ADP + Phosphate + 10-Formyltetrahydrofolate  (cytosol)
   Genes: REF_Acholeplasmataceae_bacterium_RAST.CDS.1607_mRNA and REF_Acholeplasmataceae_bacterium_RAST.CDS.1607

7. 5,6,7,8-Tetrahydrofolate:NADP+ oxidoreductase (rxn00686_c0), EC 1.5.1.3
   NADP + Tetrahydrofolate <-> NADPH + H+ + Dihydrofolate  (cytosol)
   Genes: REF_Acholeplasmataceae_bacterium_RAST.CDS.321 and REF_Acholeplasmataceae_bacterium_RAST.CDS.321_mRNA

8. Dihydrofolate:NADP+ oxidoreductase (rxn01602_c0), EC 1.5.1.3
   NADP + Dihydrofolate <-> NADPH + H+ + Folate  (cytosol)
   Genes: REF_Acholeplasmataceae_bacterium_RAST.CDS.321 and REF_Acholeplasmataceae_bacterium_RAST.CDS.321_mRNA

9. 5-methyltetrahydrofolate:NAD+ oxidoreductase (rxn04954_c0), EC 1.5.1.20
   NADH + H+ + 5-10-Methylenetetrahydrofolate -> NAD + 5-Methyltetrahydrofolate  (cytosol)